SRR9205608.asm1 (Gibbons-Lab/2021_microbiome_course_data): Anaplerotic Reactions
Organism: an organism or community that the file does not name
5 reactions and 5 genes.
The model file names no subsystems; reactions are grouped by the subsystem or pathway that their identifiers have in BiGG, VMH, KEGG or MetaCyc, so a group may be only a fragment of its pathway.

1. Malic enzyme (NAD), EC 1.1.1.38, 1.1.1.39
   L-Malate + Nicotinamide adenine dinucleotide -> CO2 + Nicotinamide adenine dinucleotide - reduced + Pyruvate  (cytosol)
   Genes: k141_22_193
   Rhea 12653, 12654; KEGG R00214; MetaNetX MNXR101446

2. Malic enzyme (NADP), EC 1.1.1.40
   L-Malate + Nicotinamide adenine dinucleotide phosphate -> CO2 + Nicotinamide adenine dinucleotide phosphate - reduced + Pyruvate  (cytosol)
   Genes: k141_22_193
   Rhea 18253, 18254; KEGG R00216; MetaNetX MNXR101443

3. Inorganic diphosphatase, EC 3.6.1.1
   H2O + Diphosphate -> H+ + 2 Phosphate  (cytosol)
   Genes: k141_101_216 or k141_121_62 or k141_48_11
   Rhea 24576, 24577; KEGG R00004; MetaNetX MNXR100808

4. Inorganic triphosphatase, EC 3.6.1.25
   H2O + Inorganic triphosphate -> H+ + Phosphate + Diphosphate  (cytosol)
   Genes: k141_101_216
   Rhea 14157, 14158; KEGG R00138; MetaNetX MNXR103069

5. Phosphoenolpyruvate carboxykinase, EC 4.1.1.49
   ATP + Oxaloacetate -> ADP + CO2 + Phosphoenolpyruvate  (cytosol)
   Genes: k141_9_33
   Rhea 18617, 18618; KEGG R00341; MetaNetX MNXR103099